Phenylalanine, tyrosine, and tryptophan biosynthesis (aromatic amino acids) in Saccharomyces cerevisiae
Subsystem of Lahtvee2016 - Automatically generated model for S. cerevisiae - osmo200_3 (BioModels MODEL1511100011), a genome-scale metabolic model of Saccharomyces cerevisiae. It holds 33 reactions.

- NAD(+) + acetaldehyde + H2O => NADH + acetate in the cytosol. Aldehyde dehydrogenase [NAD(P)+] 1 (EC 1.2.1.5), no gene assigned.
- phosphoenolpyruvate + D-erythrose 4-phosphate + H2O => 2-dehydro-3-deoxy-D-arabino-heptonate 7-phosphate + phosphate in the cytosol. Phospho-2-keto-3-deoxyheptonate aldolase (EC 2.5.1.54), no gene assigned.
- 2-dehydro-3-deoxy-D-arabino-heptonate 7-phosphate => 3-dehydroquinate + phosphate in the cytosol. 3-dehydroquinate synthase (EC 4.2.3.4), no gene assigned.
- 3-dehydroquinate => 3-dehydroshikimate + H2O in the cytosol. 3-dehydroquinate dehydratase (EC 4.2.1.10), no gene assigned.
- NADPH + 3-dehydroshikimate => NADP(+) + shikimate in the cytosol. Shikimate dehydrogenase (EC 1.1.1.25), no gene assigned.
- NADP(+) + acetaldehyde + H2O => NADPH + acetate in the cytosol. Magnesium-activated aldehyde dehydrogenase, cytosolic (EC 1.2.1.3), no gene assigned.
- prephenate + NADP(+) => NADPH + 3-(4-hydroxyphenyl)pyruvate + CO2 in the cytosol. Prephenate dehydrogenase [NADP+] (EC 1.3.1.13), no gene assigned.
- L-glutamate + 3-(4-hydroxyphenyl)pyruvate <=> 2-oxoglutarate + L-tyrosine in the cytosol. Aspartate aminotransferase, mitochondrial (EC 2.6.1.1), no gene assigned.
- L-glutamate + phenylpyruvate <=> 2-oxoglutarate + L-phenylalanine in the cytosol. Aromatic amino acid aminotransferase 2 (EC 2.6.1.-), no gene assigned.
- L-glutamate + 3-(4-hydroxyphenyl)pyruvate => 2-oxoglutarate + L-tyrosine in the cytosol. Aromatic amino acid aminotransferase 1 (EC 2.6.1.-), no gene assigned.
- ATP + shikimate => ADP + shikimate 3-phosphate in the cytosol. Shikimate kinase (EC 2.7.1.71), no gene assigned.
- phosphoenolpyruvate + shikimate 3-phosphate => 5-O-(1-carboxyvinyl)-3-phosphoshikimate + phosphate in the cytosol. 3-phosphoshikimate 1-carboxyvinyltransferase (EC 2.5.1.19), no gene assigned.
- 5-O-(1-carboxyvinyl)-3-phosphoshikimate => chorismate + phosphate in the cytosol. Chorismate synthase (EC 4.2.3.5), no gene assigned.
- chorismate => prephenate in the cytosol. Chorismate mutase (EC 5.4.99.5), no gene assigned.
- prephenate => phenylpyruvate + CO2 + H2O in the cytosol. Prephenate dehydratase (EC 4.2.1.51), no gene assigned.
- prephenate + NAD(+) => NADH + 3-(4-hydroxyphenyl)pyruvate + CO2 in the cytosol. Prephanate dehydrogenase (EC 1.3.1.12), no gene assigned.
- chorismate + L-glutamine => pyruvate + L-glutamate + anthranilate in the cytosol. Anthranilate synthase component 1 (EC 4.1.3.27), no gene assigned.
- 5-phospho-alpha-D-ribose 1-diphosphate + anthranilate => N-(5-phospho-D-ribosyl)anthranilate + diphosphate in the cytosol. Anthranilate phosphoribosyltransferase (EC 2.4.2.18), no gene assigned.
- N-(5-phospho-D-ribosyl)anthranilate => 1-(2-carboxyphenylamino)-1-deoxy-D-ribulose 5-phosphate in the cytosol. N-(5'-phosphoribosyl)anthranilate isomerase (EC 5.3.1.24), no gene assigned.
- 1-(2-carboxyphenylamino)-1-deoxy-D-ribulose 5-phosphate => 1-(indol-3-yl)glycerol 3-phosphate + CO2 + H2O in the cytosol. Indole-3-glycerol phosphate synthase (EC 4.1.1.48), no gene assigned.
- 1-(indol-3-yl)glycerol 3-phosphate + L-serine => L-tryptophan + D-glyceraldehyde 3-phosphate + H2O in the cytosol. Tryptophan synthase (EC 4.2.1.20), no gene assigned.
- L-tryptophan + O2 => L-formylkynurenine in the cytosol. Indoleamine 2,3-dioxygenase family protein (EC 1.13.11.-), no gene assigned.
- L-formylkynurenine + H2O => L-kynurenine + formate in the cytosol. Kynurenine formamidase (EC 3.5.1.9), no gene assigned.
- L-kynurenine + NADPH + O2 => 3-hydroxykynurenine + NADP(+) + H2O in the cytosol. Kynurenine 3-monooxygenase (EC 1.14.13.9), no gene assigned.
- 3-hydroxykynurenine + H2O => L-alanine + 3-hydroxyanthranilate in the cytosol. Kynureninase (EC 3.7.1.3), no gene assigned.
- 3-hydroxyanthranilate + O2 => 2-amino-3-carboxymuconate semialdehyde in the cytosol. 3-hydroxyanthranilate 3,4-dioxygenase (EC 1.13.11.6), no gene assigned.
- 2-amino-3-carboxymuconate semialdehyde => 2-aminomuconic 6-semialdehyde + CO2 in the cytosol. Picolinic acid decarboxylase (EC 4.1.1.45), no gene assigned.
- NAD(+) + 2-aminomuconic 6-semialdehyde + H2O => NADH + 2-aminomuconate in the cytosol. Hypothetical enzyme (EC 1.2.1.32), no gene assigned.
- NADPH + 2-aminomuconate + H2O => NADP(+) + 2-oxoadipate + NH3 in the cytosol. Hypothetical enzyme (EC 1.5.1.-), no gene assigned.
- L-kynurenine + H2O => L-alanine + anthranilate in the cytosol. Kynureninase (EC 3.7.1.3), no gene assigned.
- 2 hydrogen peroxide => O2 + 2 H2O in the cytosol. Catalase T (EC 1.11.1.6), no gene assigned.
- NAD(+) [mitochondria] + acetaldehyde [mitochondria] + H2O [cytosol] => NADH [mitochondria] + acetate [mitochondria]. Potassium-activated aldehyde dehydrogenase, mitochondrial (EC 1.2.1.3), no gene assigned.
- NADP(+) [mitochondria] + acetaldehyde [mitochondria] + H2O [cytosol] => NADPH [mitochondria] + acetate [mitochondria]. Potassium-activated aldehyde dehydrogenase, mitochondrial (EC 1.2.1.3), no gene assigned.